A KEGG organism pathway
Organism: Burkholderia mallei 6 (Prokaryotes > Bacteria > Betaproteobacteria > Burkholderia) (part 1 of 3)
Genes are placed on KEGG's reference pathway by orthology. The organism may not use every step.

## Reaction sequence 1
(1) beta-D-Glucose 6-phosphate <=> D-Glucono-1,5-lactone 6-phosphate. beta-D-Glucose 6-phosphate + NADP+ <=> D-Glucono-1,5-lactone 6-phosphate + NADPH + H+ (R02736, EC 1.1.1.363, 1.1.1.49). Catalysed by glucose-6-phosphate 1-dehydrogenase: zwf (DM78_943). Alternatively: beta-D-Glucose 6-phosphate + NAD+ <=> D-Glucono-1,5-lactone 6-phosphate + NADH + H+ (R10907, EC 1.1.1.363). Catalysed by glucose-6-phosphate 1-dehydrogenase: zwf.
(2) D-Glucono-1,5-lactone 6-phosphate <=> 6-Phospho-D-gluconate. D-Glucono-1,5-lactone 6-phosphate + H2O <=> 6-Phospho-D-gluconate (R02035, EC 3.1.1.31). Catalysed by 6-phosphogluconolactonase: DM78_942; 6-phosphogluconolactonase: DM78_2463.
(3) 6-Phospho-D-gluconate <=> D-Ribulose 5-phosphate. 6-Phospho-D-gluconate + NADP+ <=> D-Ribulose 5-phosphate + CO2 + NADPH + H+ (R01528, EC 1.1.1.44). Catalysed by 6-phosphogluconate dehydrogenase: gnd (DM78_4263). Alternatively: 6-Phospho-D-gluconate + NAD+ <=> D-Ribulose 5-phosphate + CO2 + NADH + H+ (R10221, EC 1.1.1.343). Catalysed by 6-phosphogluconate dehydrogenase: gnd.
(4) D-Ribulose 5-phosphate <=> D-Xylulose 5-phosphate (R01529, EC 5.1.3.1). Catalysed by ribulose-phosphate 3-epimerase: rpe (DM78_3592).
(5) From the product of step 3: D-Ribulose 5-phosphate <=> D-Ribose 5-phosphate. D-Ribose 5-phosphate <=> D-Ribulose 5-phosphate (R01056, EC 5.3.1.6). Catalysed by ribose 5-phosphate isomerase A: rpiA (DM78_1338); ribose 5-phosphate isomerase B: rpiB (DM78_4878).
(6) D-Ribose 5-phosphate + D-Xylulose 5-phosphate <=> Sedoheptulose 7-phosphate + D-Glyceraldehyde 3-phosphate. Sedoheptulose 7-phosphate + D-Glyceraldehyde 3-phosphate <=> D-Ribose 5-phosphate + D-Xylulose 5-phosphate (R01641, EC 2.2.1.1). Catalysed by transketolase: DM78_1935, DM78_1936, tkt (DM78_643).
(7) Sedoheptulose 7-phosphate + D-Glyceraldehyde 3-phosphate <=> D-Erythrose 4-phosphate + D-Fructose 6-phosphate (R08575, EC 2.2.1.2). Catalysed by transaldolase: tal (DM78_2477).
(8) D-Erythrose 4-phosphate + D-Xylulose 5-phosphate <=> D-Fructose 6-phosphate + D-Glyceraldehyde 3-phosphate. D-Fructose 6-phosphate + D-Glyceraldehyde 3-phosphate <=> D-Erythrose 4-phosphate + D-Xylulose 5-phosphate (R01067, EC 2.2.1.1). Catalysed by transketolase: DM78_1935, DM78_1936, tkt.
(9) D-Fructose 6-phosphate <=> alpha-D-Glucose 6-phosphate. alpha-D-Glucose 6-phosphate <=> D-Fructose 6-phosphate (R13199, EC 5.3.1.9). Catalysed by glucose-6-phosphate isomerase: DM78_1774.
(10) alpha-D-Glucose 6-phosphate <=> beta-D-Glucose 6-phosphate (R02739, EC 5.3.1.9). Catalysed by glucose-6-phosphate isomerase: DM78_1774.

## Reaction sequence 2
(1) Benzoate <=> (1R,6S)-1,6-Dihydroxycyclohexa-2,4-diene-1-carboxylate. Benzoate + NADH + H+ + Oxygen <=> (1R,6S)-1,6-Dihydroxycyclohexa-2,4-diene-1-carboxylate + NAD+ (R05621, EC 1.14.12.10). Catalysed by benzoate/toluate 1,2-dioxygenase subunit alpha: benA (DM78_4626); benzoate/toluate 1,2-dioxygenase subunit beta: benB (DM78_4625); benzoate/toluate 1,2-dioxygenase reductase component: benC (DM78_4624).
(2) (1R,6S)-1,6-Dihydroxycyclohexa-2,4-diene-1-carboxylate <=> Catechol. (1R,6S)-1,6-Dihydroxycyclohexa-2,4-diene-1-carboxylate + NAD+ <=> Catechol + NADH + CO2 + H+ (R00813, EC 1.3.1.25). Catalysed by dihydroxycyclohexadiene carboxylate dehydrogenase: DM78_4623.
(3) New starting compound: Toluate <=> cis-1,2-Dihydroxy-4-methylcyclohexa-3,5-diene-1-carboxylate. Toluate + Oxygen + NADH + H+ <=> cis-1,2-Dihydroxy-4-methylcyclohexa-3,5-diene-1-carboxylate + NAD+ (R05290, EC 1.14.12.-). Catalysed by benzoate/toluate 1,2-dioxygenase subunit alpha: benA; benzoate/toluate 1,2-dioxygenase subunit beta: benB; benzoate/toluate 1,2-dioxygenase reductase component: benC.
(4) cis-1,2-Dihydroxy-4-methylcyclohexa-3,5-diene-1-carboxylate <=> 4-Methylcatechol. cis-1,2-Dihydroxy-4-methylcyclohexa-3,5-diene-1-carboxylate + NAD+ <=> 4-Methylcatechol + CO2 + NADH + H+ (R05292, EC 1.3.1.67). Catalysed by dihydroxycyclohexadiene carboxylate dehydrogenase: DM78_4623.
(5) New starting compound: o-Toluate <=> 1,2-Dihydroxy-6-methylcyclohexa-3,5-dienecarboxylate. o-Toluate + Oxygen + NADH + H+ <=> 1,2-Dihydroxy-6-methylcyclohexa-3,5-dienecarboxylate + NAD+ (R05428, EC 1.14.12.-). Catalysed by benzoate/toluate 1,2-dioxygenase subunit alpha: benA; benzoate/toluate 1,2-dioxygenase subunit beta: benB; benzoate/toluate 1,2-dioxygenase reductase component: benC.
(6) 1,2-Dihydroxy-6-methylcyclohexa-3,5-dienecarboxylate <=> 2,3-Dihydroxytoluene. 1,2-Dihydroxy-6-methylcyclohexa-3,5-dienecarboxylate + NAD+ <=> 2,3-Dihydroxytoluene + NADH + CO2 + H+ (R05314, EC 1.3.1.68). Catalysed by dihydroxycyclohexadiene carboxylate dehydrogenase: DM78_4623.
(7) New starting compound: m-Methylbenzoate <=> 1,6-Dihydroxy-5-methylcyclohexa-2,4-dienecarboxylate. m-Methylbenzoate + NADH + Oxygen + H+ <=> 1,6-Dihydroxy-5-methylcyclohexa-2,4-dienecarboxylate + NAD+ (R05665, EC 1.14.12.-). Catalysed by benzoate/toluate 1,2-dioxygenase subunit alpha: benA; benzoate/toluate 1,2-dioxygenase subunit beta: benB; benzoate/toluate 1,2-dioxygenase reductase component: benC.
(8) 1,6-Dihydroxy-5-methylcyclohexa-2,4-dienecarboxylate <=> 2,3-Dihydroxytoluene. 1,6-Dihydroxy-5-methylcyclohexa-2,4-dienecarboxylate + NAD+ <=> 2,3-Dihydroxytoluene + CO2 + NADH + H+ (R05309, EC 1.3.1.-). Catalysed by dihydroxycyclohexadiene carboxylate dehydrogenase: DM78_4623.

## Reaction sequence 3
(1) Oxaloacetate + Propanoyl-CoA <=> 2-Methylcitrate. 2-Methylcitrate + CoA <=> Propanoyl-CoA + Oxaloacetate + H2O (R00931, EC 2.3.3.5). Catalysed by 2-methylcitrate synthase: DM78_4833.
(2) 2-Methylcitrate <=> 2-Methyl-trans-aconitate. 2-Methylcitrate <=> 2-Methyl-trans-aconitate + H2O (R11263, EC 4.2.1.117). Catalysed by 2-methylcitrate dehydratase (2-methyl-trans-aconitate forming): acnD (DM78_4834).
(3) 2-Methyl-trans-aconitate <=> (Z)-But-2-ene-1,2,3-tricarboxylate (R11264, EC 5.3.3.-). Catalysed by 2-methylaconitate isomerase: prpF (DM78_4835).
- Alternative to steps 2-3: 2-Methylcitrate <=> (Z)-But-2-ene-1,2,3-tricarboxylate. 2-Methylcitrate <=> (Z)-But-2-ene-1,2,3-tricarboxylate + H2O (R04424, EC 4.2.1.79). Catalysed by 2-methylcitrate dehydratase: DM78_4757, prpD (DM78_4915).
(4) (Z)-But-2-ene-1,2,3-tricarboxylate <=> (2S,3R)-3-Hydroxybutane-1,2,3-tricarboxylate. (2S,3R)-3-Hydroxybutane-1,2,3-tricarboxylate <=> (Z)-But-2-ene-1,2,3-tricarboxylate + H2O (R04425, EC 4.2.1.99). Catalysed by aconitate hydratase A / 2-methylisocitrate dehydratase: acnA (DM78_4914).
(5) (2S,3R)-3-Hydroxybutane-1,2,3-tricarboxylate <=> Succinate. (2S,3R)-3-Hydroxybutane-1,2,3-tricarboxylate <=> Pyruvate + Succinate (R00409, EC 4.1.3.30). Catalysed by isocitrate/methylisocitrate lyase: aceA (DM78_1899).
(6) Succinate <=> Fumarate. Quinone + Succinate <=> Hydroquinone + Fumarate (R02164, EC 1.3.5.1). Catalysed by succinate dehydrogenase flavoprotein subunit: sdhA (DM78_4922); succinate dehydrogenase iron-sulfur subunit: DM78_4381, DM78_4923; succinate dehydrogenase cytochrome b subunit: sdhC (DM78_4920); succinate dehydrogenase membrane anchor subunit: sdhD (DM78_4921).
(7) Fumarate <=> (S)-Malate. (S)-Malate <=> Fumarate + H2O (R01082, EC 4.2.1.2). Catalysed by fumarate hydratase, class I: DM78_4898; fumarate hydratase, class II: fumC (DM78_1094).
(8) (S)-Malate <=> Oxaloacetate. (S)-Malate + NAD+ <=> Oxaloacetate + NADH + H+ (R00342, EC 1.1.1.37). Catalysed by malate dehydrogenase: mdh (DM78_4918).

## Reaction sequence 4
(1) 3,4-Dihydroxyphenylacetate <=> 2-Hydroxy-5-carboxymethylmuconate semialdehyde. 3,4-Dihydroxyphenylacetate + Oxygen <=> 2-Hydroxy-5-carboxymethylmuconate semialdehyde (R03303, EC 1.13.11.15). Catalysed by 3,4-dihydroxyphenylacetate 2,3-dioxygenase: hpaD (DM78_3453).
(2) 2-Hydroxy-5-carboxymethylmuconate semialdehyde <=> 5-Carboxymethyl-2-hydroxymuconate. 2-Hydroxy-5-carboxymethylmuconate semialdehyde + NAD+ + H2O <=> 5-Carboxymethyl-2-hydroxymuconate + NADH + H+ (R04418, EC 1.2.1.60). Catalysed by 5-carboxymethyl-2-hydroxymuconic-semialdehyde dehydrogenase: hpaE (DM78_3452).
(3) 5-Carboxymethyl-2-hydroxymuconate <=> 5-Carboxy-2-oxohept-3-enedioate (R04379, EC 5.3.3.10). Catalysed by 5-carboxymethyl-2-hydroxymuconate isomerase: DM78_3454.
(4) 5-Carboxy-2-oxohept-3-enedioate <=> 2-Hydroxyhepta-2,4-dienedioate. 5-Carboxy-2-oxohept-3-enedioate <=> 2-Hydroxyhepta-2,4-dienedioate + CO2 (R04380, EC 4.1.1.68). Catalysed by 5-oxopent-3-ene-1,2,5-tricarboxylate decarboxylase / 2-hydroxyhepta-2,4-diene-1,7-dioate isomerase: hpaG (DM78_3450), hpaG (DM78_3451).
(5) 2-Hydroxyhepta-2,4-dienedioate <=> 2-Oxohept-3-enedioate. 2-Oxohept-3-enedioate <=> 2-Hydroxyhepta-2,4-dienedioate (R04134, EC 5.3.3.-). Catalysed by 5-oxopent-3-ene-1,2,5-tricarboxylate decarboxylase / 2-hydroxyhepta-2,4-diene-1,7-dioate isomerase: hpaG.

## Reaction sequence 5
(1) beta-D-Glucose 6-phosphate <=> D-Glucono-1,5-lactone 6-phosphate. Reaction R02736 (zwf), as in step 1 of reaction sequence 1.
(2) D-Glucono-1,5-lactone 6-phosphate <=> 6-Phospho-D-gluconate. Reaction R02035 (DM78_942, DM78_2463), as in step 2 of reaction sequence 1.
(3) 6-Phospho-D-gluconate <=> 2-Dehydro-3-deoxy-6-phospho-D-gluconate. 6-Phospho-D-gluconate <=> 2-Dehydro-3-deoxy-6-phospho-D-gluconate + H2O (R02036, EC 4.2.1.12). Catalysed by phosphogluconate dehydratase: edd (DM78_621).
(4) 2-Dehydro-3-deoxy-6-phospho-D-gluconate <=> D-Glyceraldehyde 3-phosphate + Pyruvate (R05605, EC 4.1.2.14). Catalysed by 2-dehydro-3-deoxyphosphogluconate aldolase / (4S)-4-hydroxy-2-oxoglutarate aldolase: eda (DM78_620).

## Reaction sequence 6
(1) Sulfate <=> Adenylyl sulfate. ATP + Sulfate <=> Diphosphate + Adenylyl sulfate (R00529, EC 2.7.7.4). Catalysed by sulfate adenylyltransferase subunit 1: cysN (DM78_1247); sulfate adenylyltransferase subunit 2: cysD (DM78_1246), cysD (DM78_1930).
(2) Adenylyl sulfate <=> 3'-Phosphoadenylyl sulfate. ATP + Adenylyl sulfate <=> ADP + 3'-Phosphoadenylyl sulfate (R00509, EC 2.7.1.25). Catalysed by adenylylsulfate kinase: cysC (DM78_1225), cysC (DM78_1947), cysC (DM78_4453).
(3) 3'-Phosphoadenylyl sulfate <=> Sulfite. Thioredoxin + 3'-Phosphoadenylyl sulfate <=> Thioredoxin disulfide + Sulfite + Adenosine 3',5'-bisphosphate (R02021, EC 1.8.4.8). Catalysed by phosphoadenosine phosphosulfate reductase: DM78_1245.
(4) Sulfite <=> Hydrogen sulfide. Hydrogen sulfide + 3 NADP+ + 3 H2O <=> Sulfite + 3 NADPH + 3 H+ (R00858, EC 1.8.1.2). Catalysed by sulfite reductase (NADPH) flavoprotein alpha-component: DM78_3398, DM78_3792; sulfite reductase (NADPH) hemoprotein beta-component: DM78_1243, DM78_2278.

## Reaction sequence 7
(1) Catechol <=> cis,cis-Muconate. Catechol + Oxygen <=> cis,cis-Muconate (R00817, EC 1.13.11.1). Catalysed by catechol 1,2-dioxygenase: catA (DM78_4639).
(2) cis,cis-Muconate <=> (S)-5-Oxo-2,5-dihydrofuran-2-acetate (R06989, EC 5.5.1.1). Catalysed by muconate cycloisomerase: DM78_4640.
(3) (S)-5-Oxo-2,5-dihydrofuran-2-acetate <=> 2-Oxo-2,3-dihydrofuran-5-acetate (R06990, EC 5.3.3.4). Catalysed by muconolactone D-isomerase: catC (DM78_4638).
(4) 2-Oxo-2,3-dihydrofuran-5-acetate <=> 3-Oxoadipate. 2-Oxo-2,3-dihydrofuran-5-acetate + H2O <=> 3-Oxoadipate (R02991, EC 3.1.1.24). Catalysed by 3-oxoadipate enol-lactonase: pcaD (DM78_4524).

## Reaction sequence 8
(1) Nitrate <=> Nitrite. Nitrite + Acceptor + H2O <=> Nitrate + Reduced acceptor (R00798, EC 1.7.99.-). Catalysed by nitrate reductase / nitrite oxidoreductase, alpha subunit: DM78_2029; nitrate reductase / nitrite oxidoreductase, beta subunit: narH (DM78_2030); assimilatory nitrate reductase catalytic subunit: DM78_744; nitrate reductase gamma subunit: narI (DM78_2032).
(2) Nitrite <=> Ammonia. Ammonia + 3 NAD+ + 2 H2O <=> Nitrite + 3 NADH + 3 H+ (R00787, EC 1.7.1.15, 1.7.1.4). Catalysed by nitrite reductase (NADH) large subunit: nirB (DM78_3794); nitrite reductase (NADH) small subunit: nirD (DM78_3793); nitrite reductase [NAD(P)H] small subunit: DM78_745; nitrite reductase [NAD(P)H] large subunit: nirB (DM78_746). Alternatively: Ammonia + 3 NADP+ + 2 H2O <=> Nitrite + 3 NADPH + 3 H+ (R00789, EC 1.7.1.4). Catalysed by nitrite reductase [NAD(P)H] small subunit: DM78_745; nitrite reductase [NAD(P)H] large subunit: nirB.

## Reaction sequence 9
(1) Anthranilate <=> Catechol. Anthranilate + Oxygen + NADH + H+ <=> Catechol + Ammonia + CO2 + NAD+ (R00823, EC 1.14.12.1). Catalysed by anthranilate 1,2-dioxygenase large subunit: DM78_4643; anthranilate 1,2-dioxygenase small subunit: DM78_4644; anthranilate 1,2-dioxygenase ferredoxin component: ndoA (DM78_4645); anthranilate 1,2-dioxygenase ferredoxin reductase component: DM78_4646. Alternatively: Anthranilate + Oxygen + NADPH + H+ <=> Catechol + Ammonia + CO2 + NADP+ (R00825, EC 1.14.12.1). Catalysed by anthranilate 1,2-dioxygenase large subunit: DM78_4643; anthranilate 1,2-dioxygenase small subunit: DM78_4644; anthranilate 1,2-dioxygenase ferredoxin component: ndoA; anthranilate 1,2-dioxygenase ferredoxin reductase component: DM78_4646.

## Reaction sequence 10
(1) Acetyl-CoA <=> Acetyl phosphate. Acetyl-CoA + Orthophosphate <=> CoA + Acetyl phosphate (R00230, EC 2.3.1.8). Catalysed by phosphate acetyltransferase: DM78_4483.
(2) Acetyl phosphate <=> Acetate. ATP + Acetate <=> ADP + Acetyl phosphate (R00315, EC 2.7.2.1). Catalysed by acetate kinase: DM78_4484.

## Reaction sequence 11 (genes listed for only part of it)
(1) CO2 + D-Ribulose 1,5-bisphosphate <=> 3-Phospho-D-glycerate. Reaction R00024. No gene is listed for this step.
(2) 3-Phospho-D-glycerate <=> 3-Phospho-D-glyceroyl phosphate. ATP + 3-Phospho-D-glycerate <=> ADP + 3-Phospho-D-glyceroyl phosphate (R01512, EC 2.7.2.3). Catalysed by phosphoglycerate kinase: DM78_302.
(3) 3-Phospho-D-glyceroyl phosphate <=> D-Glyceraldehyde 3-phosphate. D-Glyceraldehyde 3-phosphate + Orthophosphate + NAD+ <=> 3-Phospho-D-glyceroyl phosphate + NADH + H+ (R01061, EC 1.2.1.12). Catalysed by glyceraldehyde 3-phosphate dehydrogenase (phosphorylating): gap (DM78_642).
(4) D-Glyceraldehyde 3-phosphate <=> Glycerone phosphate (R01015, EC 5.3.1.1). Catalysed by triosephosphate isomerase (TIM): tpiA (DM78_2377).
(5) D-Glyceraldehyde 3-phosphate + Glycerone phosphate <=> D-Fructose 1,6-bisphosphate. D-Fructose 1,6-bisphosphate <=> Glycerone phosphate + D-Glyceraldehyde 3-phosphate (R01068, EC 4.1.2.13). Catalysed by fructose-bisphosphate aldolase, class II: fba (DM78_300).
(6) D-Fructose 1,6-bisphosphate <=> D-Fructose 6-phosphate. D-Fructose 1,6-bisphosphate + H2O <=> D-Fructose 6-phosphate + Orthophosphate (R00762, EC 3.1.3.11). Catalysed by fructose-1,6-bisphosphatase I: DM78_1002.
(7) D-Fructose 6-phosphate + D-Glyceraldehyde 3-phosphate <=> D-Erythrose 4-phosphate + D-Xylulose 5-phosphate. Reaction R01067 (DM78_1935, DM78_1936, tkt), as in step 8 of reaction sequence 1.
(8) D-Erythrose 4-phosphate + Glycerone phosphate <=> Sedoheptulose 1,7-bisphosphate. Sedoheptulose 1,7-bisphosphate <=> Glycerone phosphate + D-Erythrose 4-phosphate (R01829, EC 4.1.2.13). Catalysed by fructose-bisphosphate aldolase, class II: fba.
(9) From the product of step 7: D-Erythrose 4-phosphate + D-Fructose 6-phosphate <=> Sedoheptulose 7-phosphate + D-Glyceraldehyde 3-phosphate. Reaction R08575 (tal), as in step 7 of reaction sequence 1.
(10) From the product of step 8: Sedoheptulose 1,7-bisphosphate <=> Sedoheptulose 7-phosphate. Reaction R01845. No gene is listed for this step.
(11) Sedoheptulose 7-phosphate + D-Glyceraldehyde 3-phosphate <=> D-Ribose 5-phosphate + D-Xylulose 5-phosphate. Reaction R01641 (DM78_1935, DM78_1936, tkt), as in step 6 of reaction sequence 1.
(12) D-Ribose 5-phosphate <=> D-Ribulose 5-phosphate. Reaction R01056 (rpiA, rpiB), as in step 5 of reaction sequence 1.
(13) From the product of step 11: D-Xylulose 5-phosphate <=> D-Ribulose 5-phosphate. Reaction R01529 (rpe), as in step 4 of reaction sequence 1.
(14) D-Ribulose 5-phosphate <=> D-Ribulose 1,5-bisphosphate. Reaction R01523. No gene is listed for this step.

## Reaction sequence 12 (genes listed for only part of it)
(1) Acetyl-CoA <=> Pyruvate. Reaction R01196 or R10866. No gene is listed for this step.
(2) Pyruvate <=> Phosphoenolpyruvate. ATP + Pyruvate + H2O <=> AMP + Phosphoenolpyruvate + Orthophosphate (R00199, EC 2.7.9.2). Catalysed by pyruvate, water dikinase: ppsA (DM78_1850).
(3) Phosphoenolpyruvate <=> Oxaloacetate. Orthophosphate + Oxaloacetate <=> H2O + Phosphoenolpyruvate + CO2 (R00345, EC 4.1.1.31). Catalysed by phosphoenolpyruvate carboxylase: DM78_2083.
(4) Oxaloacetate <=> (S)-Malate. Reaction R00342 (mdh), as in step 8 of reaction sequence 3.
(5) (S)-Malate <=> Fumarate. Reaction R01082 (DM78_4898, fumC), as in step 7 of reaction sequence 3.
(6) Fumarate <=> Succinate. Reaction R02164 (sdhA, DM78_4381, DM78_4923, sdhC, sdhD), as in step 6 of reaction sequence 3.
(7) Succinate <=> Succinyl-CoA. ATP + Succinate + CoA <=> ADP + Orthophosphate + Succinyl-CoA (R00405, EC 6.2.1.5). Catalysed by succinyl-CoA synthetase alpha subunit: sucD (DM78_321); succinyl-CoA synthetase beta subunit: sucC (DM78_322).
(8) Succinyl-CoA <=> 2-Oxoglutarate. Reaction R01197. No gene is listed for this step.
(9) 2-Oxoglutarate <=> Isocitrate. Isocitrate + NADP+ <=> 2-Oxoglutarate + CO2 + NADPH + H+ (R00267, EC 1.1.1.42). Catalysed by isocitrate dehydrogenase: icd (DM78_860).
(10) Isocitrate <=> cis-Aconitate. Isocitrate <=> cis-Aconitate + H2O (R01900, EC 4.2.1.3). Catalysed by aconitate hydratase A / 2-methylisocitrate dehydratase: acnA.
(11) cis-Aconitate <=> Citrate. Citrate <=> cis-Aconitate + H2O (R01325, EC 4.2.1.3). Catalysed by aconitate hydratase A / 2-methylisocitrate dehydratase: acnA.
(12) Citrate <=> (3S)-Citryl-CoA. Reaction R01322. No gene is listed for this step.
(13) (3S)-Citryl-CoA <=> Oxaloacetate + Acetyl-CoA. Reaction R00354. No gene is listed for this step.

## Reaction sequence 13 (genes listed for only part of it)
(1) Phenylacetic acid <=> Phenylacetyl-CoA. ATP + Phenylacetic acid + CoA <=> AMP + Diphosphate + Phenylacetyl-CoA (R02539, EC 6.2.1.30). Catalysed by phenylacetate-CoA ligase: paaF (DM78_3596).
(2) Phenylacetyl-CoA <=> 2-(1,2-Epoxy-1,2-dihydrophenyl)acetyl-CoA. Phenylacetyl-CoA + Oxygen + NADPH + H+ <=> 2-(1,2-Epoxy-1,2-dihydrophenyl)acetyl-CoA + H2O + NADP+ (R09838, EC 1.14.13.149). Catalysed by ring-1,2-phenylacetyl-CoA epoxidase subunit PaaA: DM78_3031; ring-1,2-phenylacetyl-CoA epoxidase subunit PaaB: DM78_3032; ring-1,2-phenylacetyl-CoA epoxidase subunit PaaC: DM78_3033; ring-1,2-phenylacetyl-CoA epoxidase subunit PaaD: paaJ (DM78_3034); ring-1,2-phenylacetyl-CoA epoxidase subunit PaaE: DM78_3035.
(3) 2-(1,2-Epoxy-1,2-dihydrophenyl)acetyl-CoA <=> 2-Oxepin-2(3H)-ylideneacetyl-CoA (R09837, EC 5.3.3.18). Catalysed by 2-(1,2-epoxy-1,2-dihydrophenyl)acetyl-CoA isomerase: paaB (DM78_3598).
(4) 2-Oxepin-2(3H)-ylideneacetyl-CoA <=> 3-Oxo-5,6-dehydrosuberyl-CoA semialdehyde. Reaction R09836. No gene is listed for this step.
(5) 3-Oxo-5,6-dehydrosuberyl-CoA semialdehyde <=> 3-Oxo-5,6-dehydrosuberyl-CoA. Reaction R09820. No gene is listed for this step.
(6) 3-Oxo-5,6-dehydrosuberyl-CoA <=> 5-Carboxy-2-pentenoyl-CoA. 3-Oxo-5,6-dehydrosuberyl-CoA + CoA <=> 5-Carboxy-2-pentenoyl-CoA + Acetyl-CoA (R09839, EC 2.3.1.223). Catalysed by 2-(1,2-epoxy-1,2-dihydrophenyl)acetyl-CoA isomerase: paaB.
(7) 5-Carboxy-2-pentenoyl-CoA <=> (3S)-3-Hydroxyadipyl-CoA. 5-Carboxy-2-pentenoyl-CoA + H2O <=> (3S)-3-Hydroxyadipyl-CoA (R06942, EC 4.2.1.17). Catalysed by enoyl-CoA hydratase: DM78_3601; 3-hydroxyacyl-CoA dehydrogenase / enoyl-CoA hydratase / 3-hydroxybutyryl-CoA epimerase: DM78_14.
(8) (3S)-3-Hydroxyadipyl-CoA <=> 3-Oxoadipyl-CoA. (3S)-3-Hydroxyadipyl-CoA + NAD+ <=> 3-Oxoadipyl-CoA + NADH + H+ (R06941, EC 1.1.1.35). Catalysed by 3-hydroxyacyl-CoA dehydrogenase / enoyl-CoA hydratase / 3-hydroxybutyryl-CoA epimerase: DM78_14.
(9) 3-Oxoadipyl-CoA <=> Succinyl-CoA. Succinyl-CoA + Acetyl-CoA <=> CoA + 3-Oxoadipyl-CoA (R00829, EC 2.3.1.16, 2.3.1.174). Catalysed by acetyl-CoA acyltransferase: DM78_1761, DM78_391; 3-oxoadipyl-CoA thiolase: pcaF (DM78_3599), pcaF (DM78_4075).

## Reaction sequence 14
(1) Nitrate <=> Nitrite. Reaction R00798 (DM78_2029, narH, DM78_744, narI), as in step 1 of reaction sequence 8.
(2) Nitrite <=> Nitric oxide. Nitric oxide + H2O + Ferricytochrome c <=> Nitrite + Ferrocytochrome c + H+ (R00783, EC 1.7.2.1). Catalysed by nitrite reductase (NO-forming): nirK (DM78_3373), DM78_3411. Alternatively: Nitric oxide + H2O + Oxidized azurin <=> Nitrite + Reduced azurin + H+ (R00785, EC 1.7.2.1). Catalysed by nitrite reductase (NO-forming): nirK, DM78_3411.
(3) Nitric oxide <=> Nitrous oxide. 2 Nitric oxide + 2 Ferrocytochrome c + 2 H+ <=> Nitrous oxide + 2 Ferricytochrome c + H2O (R00294, EC 1.7.2.5). Catalysed by nitric oxide reductase subunit B: DM78_1222, DM78_3412.
(4) Nitrous oxide <=> Nitrogen. Nitrogen + 2 Ferricytochrome c + H2O <=> Nitrous oxide + 2 Ferrocytochrome c + 2 H+ (R02804, EC 1.7.2.4). Catalysed by nitrous-oxide reductase: nosZ (DM78_1546).

## Reaction sequence 15 (genes listed for only part of it)
(1) L-Aspartate <=> 4-Phospho-L-aspartate. ATP + L-Aspartate <=> ADP + 4-Phospho-L-aspartate (R00480, EC 2.7.2.4). Catalysed by aspartate kinase: DM78_1955.
(2) 4-Phospho-L-aspartate <=> L-Aspartate 4-semialdehyde. L-Aspartate 4-semialdehyde + Orthophosphate + NADP+ <=> 4-Phospho-L-aspartate + NADPH + H+ (R02291, EC 1.2.1.11). Catalysed by aspartate-semialdehyde dehydrogenase: asd (DM78_4232).
(3) L-Aspartate 4-semialdehyde <=> L-2,4-Diaminobutanoate. L-Glutamate + L-Aspartate 4-semialdehyde <=> 2-Oxoglutarate + L-2,4-Diaminobutanoate (R06977, EC 2.6.1.76). Catalysed by diaminobutyrate-2-oxoglutarate transaminase: DM78_3011, DM78_4159.
(4) L-2,4-Diaminobutanoate <=> N(gamma)-Acetyldiaminobutyrate. Reaction R06978. No gene is listed for this step.
(5) N(gamma)-Acetyldiaminobutyrate <=> Ectoine. Reaction R06979. No gene is listed for this step.

## Reaction sequence 16 (genes listed for only part of it)
(1) S,S-Dimethyl-beta-propiothetin <=> 3-(Methylthio)propanoate. Reaction R10333. No gene is listed for this step.
(2) 3-(Methylthio)propanoate <=> 3-(Methylthio)propanoyl-CoA. ATP + 3-(Methylthio)propanoate + CoA <=> AMP + Diphosphate + 3-(Methylthio)propanoyl-CoA (R10820, EC 6.2.1.44). Catalysed by 3-(methylthio)propionyl---CoA ligase: DM78_1764.
(3) 3-(Methylthio)propanoyl-CoA <=> 3-(Methylthio)acryloyl-CoA. 3-(Methylthio)propanoyl-CoA + Acceptor <=> 3-(Methylthio)acryloyl-CoA + Reduced acceptor (R11130, EC 1.3.99.41). Catalysed by 3-(methylsulfanyl)propanoyl-CoA dehydrogenase: DM78_1058, DM78_393.
(4) 3-(Methylthio)acryloyl-CoA <=> Methanethiol + Acetaldehyde. Reaction R10936. No gene is listed for this step.

## Further reactions
- Acetyl-CoA <=> Malonyl-CoA. ATP + Acetyl-CoA + HCO3- <=> ADP + Orthophosphate + Malonyl-CoA (R00742, EC 6.4.1.2). Catalysed by acetyl-CoA carboxylase, biotin carboxylase subunit: accC (DM78_4821), accC (DM78_674); acetyl-CoA carboxylase carboxyl transferase subunit alpha: accA (DM78_1957); acetyl-CoA carboxylase carboxyl transferase subunit beta: accD (DM78_4225); acetyl-CoA carboxylase biotin carboxyl carrier protein: DM78_4822, accB (DM78_673).
- 3-Hydroxypropionyl-CoA <=> Propenoyl-CoA. 3-Hydroxypropionyl-CoA <=> Propenoyl-CoA + H2O (R03045, EC 4.2.1.17). Catalysed by enoyl-CoA hydratase: DM78_3601; 3-hydroxyacyl-CoA dehydrogenase / enoyl-CoA hydratase / 3-hydroxybutyryl-CoA epimerase: DM78_14.
- Crotonoyl-CoA <=> (S)-3-Hydroxybutanoyl-CoA. (S)-3-Hydroxybutanoyl-CoA <=> Crotonoyl-CoA + H2O (R03026, EC 4.2.1.17). Catalysed by enoyl-CoA hydratase: DM78_3601; 3-hydroxyacyl-CoA dehydrogenase / enoyl-CoA hydratase / 3-hydroxybutyryl-CoA epimerase: DM78_14.
- (S)-3-Hydroxybutanoyl-CoA <=> Acetoacetyl-CoA. (S)-3-Hydroxybutanoyl-CoA + NAD+ <=> Acetoacetyl-CoA + NADH + H+ (R01975, EC 1.1.1.35). Catalysed by 3-hydroxyacyl-CoA dehydrogenase / enoyl-CoA hydratase / 3-hydroxybutyryl-CoA epimerase: DM78_14; 3-hydroxyacyl-CoA dehydrogenase: DM78_1763, DM78_2975, DM78_392.
- Acetoacetyl-CoA <=> Acetyl-CoA. 2 Acetyl-CoA <=> CoA + Acetoacetyl-CoA (R00238, EC 2.3.1.16, 2.3.1.9). Catalysed by acetyl-CoA C-acetyltransferase: DM78_13, DM78_1648, DM78_1653, DM78_1761, DM78_2845; acetyl-CoA acyltransferase: DM78_1761, DM78_391.

Name of this pathway: Microbial metabolism in diverse environments - Burkholderia mallei 6
KEGG pathway bmae01120
Class: Pathway map
